One subsystem of 1018_or_mb1_mdr_rdr_dp_mb2_lib_bz_fix (JorgeAEP/JorgeEspejel_MasterThesis), a genome-scale metabolic model of an organism or community that the file does not name: 8 reactions and 8 genes.
The model file names no subsystems; reactions are grouped by the subsystem or pathway that their identifiers have in BiGG, VMH, KEGG or MetaCyc, so a group may be only a fragment of its pathway.

reaction | equation | compartment | EC | gene rule | PMID
Isocitrate lyase | Isocitrate => Glyoxylate + Succinate | cytosol | 4.1.3.1 | ALHEKM_04251 | -
Malate synthase | Acetyl-CoA + Glyoxylate + H2O => CoA + H+ + L-Malate | cytosol | 2.3.3.9 | ALHEKM_06005 | -
Malic enzyme (NAD) | L-Malate + NAD+ => CO2 + NADH + Pyruvate | cytosol | 1.1.1.38, 1.1.1.39 | ALHEKM_04772 | -
Malic enzyme (NADP) | L-Malate + NADP+ => CO2 + NADPH + Pyruvate | cytosol | 1.1.1.40 | ALHEKM_04772 | -
Inorganic diphosphatase | H2O + Diphosphate => H+ + 2 Phosphate | cytosol | 3.6.1.1 | ALHEKM_03813 or ALHEKM_03976 or ALHEKM_04348 | -
Inorganic triphosphatase | H2O + Inorganic triphosphate => H+ + Phosphate + Diphosphate | cytosol | 3.6.1.25 | ALHEKM_03976 or ALHEKM_04348 | -
Phosphoenolpyruvate carboxylase | CO2 + H2O + Phosphoenolpyruvate => H+ + Oxaloacetate + Phosphate | cytosol | 4.1.1.31 | ALHEKM_02122 | -
Phosphoenolpyruvate carboxykinase | ATP + Oxaloacetate => ADP + CO2 + Phosphoenolpyruvate | cytosol | 4.1.1.49 | ALHEKM_06799 | -

Subsystem: Anaplerotic Reactions